AGORA2 Escherichia coli O104 H4 str 11 02281: Flavonoid, isoflavonoid, and polyphenol metabolism
Organism: Escherichia coli O104 H4 str 11 02281
24 reactions and 22 genes.

reaction | equation | compartment | EC | gene rule | PMID
S-Adenosyl-L-methionine:zymosterol C-methyltransferase | S-Adenosyl-L-methionine + zymosterol <-> S-Adenosyl-L-homocysteine + Fecosterol + proton | cytosol | - | WP_000816232.1 or BAE61_RS03570 | -
S-Adenosyl-L-methionine: Cycloartenol Methyltransferase | S-Adenosyl-L-methionine + Cycloartenol <-> 24-Methylenecycloartanol + S-Adenosyl-L-homocysteine + proton | cytosol | - | WP_000816232.1 or BAE61_RS03570 | -
S-Adenosyl-L-methionine:cytochrome-c-L-lysine N6-methyltransferase | Protein N6,N6-dimethyl-L-lysine + S-Adenosyl-L-methionine <-> Protein N6,N6,N6-trimethyl-L-lysine + S-Adenosyl-L-homocysteine | cytosol | - | BAE61_RS26850 | -
S-Adenosyl-L-methionine:calmodulin-L-lysine N6-methyltransferase | S-Adenosyl-L-methionine + Calmodulin L-lysine <-> S-Adenosyl-L-homocysteine + Calmodulin N6-methyl-L-lysine + proton | cytosol | - | BAE61_RS26850 | -
S-adenosyl-L-methionine:16-methoxy-2,3-dihydro-3-hydroxytabersonine N-methyltransferase | 16-Methoxy-2,3-dihydro-3-hydroxytabersonine + S-Adenosyl-L-methionine <-> S-Adenosyl-L-homocysteine + Deacetoxyvindoline + proton | cytosol | - | WP_000805455.1 or BAE61_RS17285 | -
S-Adenosyl-L-methionine:5,7,4-trihydroxyflavone 4-O-methyltransferase | S-Adenosyl-L-methionine + Apigenin <-> Acacetin + S-Adenosyl-L-homocysteine + proton | cytosol | - | BAE61_RS12150 or WP_000098911.1 | -
hydroxycinnamoyl-CoA:anthocyanidin 3,5-diglucoside 5-O-glucoside-6-O-hydroxycinnamoyltransferase | Caffeoyl-CoA + Pelargonidin 3,5-di-beta-D-glucoside <-> Coenzyme A + proton + Pelargonidin 3-glucoside 5-caffeoylglucoside | cytosol | - | BAE61_RS09270 | -
hydroxycinnamoyl-CoA:anthocyanidin 3,5-diglucoside 5-O-glucoside-6-O-hydroxycinnamoyltransferase | Caffeoyl-CoA + Delphinidin 3,5-diglucoside <-> Coenzyme A + Delphinidin 3-glucoside 5-caffoyl-glucoside + proton | cytosol | - | BAE61_RS09270 | -
hydroxycinnamoyl-CoA:anthocyanidin 3,5-diglucoside 5-O-glucoside-6-O-hydroxycinnamoyltransferase | 4-coumaroyl-CoA(4-) + Pelargonidin 3,5-di-beta-D-glucoside <-> Pelargonidin 3-O-beta-D-glucoside 5-O-(6-coumaroyl-beta-D-glucoside) + Coenzyme A | cytosol | - | BAE61_RS09270 | -
hydroxycinnamoyl-CoA:anthocyanidin 3,5-diglucoside 5-O-glucoside-6-O-hydroxycinnamoyltransferase | 4-coumaroyl-CoA(4-) + Delphinidin 3,5-diglucoside <-> Delphinidin 3-O-beta-D-glucoside 5-O-(6-coumaroyl-beta-D-glucoside) + Coenzyme A | cytosol | - | BAE61_RS09270 | -
hydroxycinnamoyl-CoA:anthocyanidin 3,5-diglucoside 5-O-glucoside-6-O-hydroxycinnamoyltransferase | Caffeoyl-CoA + Cyanin <-> Cyanidin 3-glucoside 5-caffeoylglucoside + Coenzyme A + proton | cytosol | - | BAE61_RS09270 | -
hydroxycinnamoyl-CoA:anthocyanidin 3,5-diglucoside 5-O-glucoside-6-O-hydroxycinnamoyltransferase | 4-coumaroyl-CoA(4-) + Cyanin <-> Cyanidin 3-O-beta-D-glucoside 5-O-(6-coumaroyl-beta-D-glucoside) + Coenzyme A | cytosol | - | BAE61_RS09270 | -
Kievitone-hydrate hydro-lyase | Kievitone hydrate <-> Water + Kievitone | cytosol | - | BAE61_RS10085 | -
4-Methylumbelliferyl-acetate acylhydrolase | 4-Methylumbelliferyl acetate + Water <-> Acetate + proton + Hymecromone | cytosol | - | BAE61_RS19130 or WP_000801832.1 | -
Malonyl-CoA:anthranilate N-malonyltransferase | anthranilate + Malonyl-CoA <-> Coenzyme A + N-Malonylanthranilate | cytosol | - | WP_001186650.1 or BAE61_RS17440 | -
(R)-mandelate:NAD+ 2-oxidoreductase | Nicotinamide adenine dinucleotide + (R)-Mandelate <-> Benzoylformate + proton + Nicotinamide adenine dinucleotide - reduced | cytosol | - | BAE61_RS07175 or WP_000799956.1 or WP_001289162.1 | -
Orsellinate carboxy-lyase | proton + Orsellinate <-> Carbon dioxide + Orcinol | cytosol | - | WP_000863197.1 | -
quercetin:oxygen 2,3-oxidoreductase (decyclizing) | O2 + Quercetin <-> 2-Protocatechoylphloroglucinolcarboxylate + carbon monoxide | cytosol | - | WP_000639066.1 | -
(R)-(+)-Citronellal:NAD+ Oxidoreductase | Water + Nicotinamide adenine dinucleotide + (R)-(+)-Citronellal <-> Citronellate + 2 proton + Nicotinamide adenine dinucleotide - reduced | cytosol | - | WP_001289162.1 or BAE61_RS07175 or WP_000799956.1 | -
(S)-(-)-Citronellal:NAD+ Oxidoreductase | Water + Nicotinamide adenine dinucleotide + (S)-3,7-Dimethyloct-6-enal <-> Citronellate + 2 proton + Nicotinamide adenine dinucleotide - reduced | cytosol | - | WP_001289162.1 or BAE61_RS07175 or WP_000799956.1 | -
thiomorpholine-3-carboxylate:NADP+ 5,6-oxidoreductase | Nicotinamide adenine dinucleotide phosphate + Thiomorpholine 3-carboxylate <-> 3,4-Dehydrothiomorpholine-3-carboxylate + proton + Nicotinamide adenine dinucleotide phosphate - reduced | cytosol | - | WP_001028096.1 or BAE61_RS21735 | -
thiomorpholine-3-carboxylate:NAD+ 5,6-oxidoreductase | Nicotinamide adenine dinucleotide + Thiomorpholine 3-carboxylate <-> 3,4-Dehydrothiomorpholine-3-carboxylate + proton + Nicotinamide adenine dinucleotide - reduced | cytosol | - | BAE61_RS21735 or WP_001028096.1 | -
violaxanthin-neoxanthin isomerase (epoxide-opening) | Violaxanthin <-> Neoxanthin | cytosol | - | BAE61_RS20455 or BAE61_RS16570 | -
violaxanthin-neoxanthin isomerase (epoxide-opening) | 9-cis-Neoxanthin <-> 9-cis-Violaxanthin | cytosol | - | BAE61_RS20455 or BAE61_RS16570 | -